AGORA2 Enterococcus faecalis B1138: Fatty acid oxidation
Organism: Enterococcus faecalis B1138
3 reactions and 5 genes.

reaction | equation | compartment | EC | gene rule | PMID
ACCOAC: Acetyl Coenzyme A Carboxylase | Acetyl-CoA + ATP + Bicarbonate -> ADP + H+ + Malonyl-CoA + phosphate | cytosol | 6.4.1.2 | SO1_RS17655 | -
MCOATA: Malonyl Coenzyme A-Acp Transacylase | acyl carrier protein + Malonyl-CoA <-> CoA + Malonyl-[acyl-carrier protein] | cytosol | 2.3.1.85 | SO1_RS15240 | -
ACOATA: Acetyl Coenzyme A Acp Transacylase | acyl carrier protein + Acetyl-CoA <-> Acetyl-ACP + CoA | cytosol | 2.3.1.38 | SO1_RS15255 and (SO1_RS15230 or SO1_RS18890) | -

Genes: SO1_RS17655, SO1_RS15255, SO1_RS15230, SO1_RS18890, SO1_RS15240